Lactobacillus plantarum strain K36 (Tjmoutinho/Lactobacillus): Primary bile acid biosynthesis
Organism: Lactiplantibacillus plantarum
6 reactions and 5 genes.
The model file names no subsystems; reactions are grouped by the subsystem or pathway that their identifiers have in BiGG, VMH, KEGG or MetaCyc, so a group may be only a fragment of its pathway.

reaction | equation | compartment | EC | gene rule | PMID
rxn02796_c: chenodeoxycholoyltaurine amidohydrolase | H2O + Taurochenodeoxycholate <=> Taurine + Chenodiol | cytosol | 3.5.1.24, 3.5.1.74 | 1590_._350_._peg_._2617 | -
rxn02015_c: Taurocholate amidohydrolase | H2O + Taurocholate <=> Taurine + Cholate | cytosol | 3.5.1.24 | 1590_._350_._peg_._2617 | -
rxn04068_c: Glycocholate amidohydrolase | H2O + Glycocholate <=> Glycine + Cholate | cytosol | 3.5.1.24 | 1590_._350_._peg_._2617 | -
rxn02795_c: Glycochenodeoxycholate amidohydrolase | H2O + Glycochenodeoxycholate <=> Glycine + Chenodiol | cytosol | 3.5.1.24 | 1590_._350_._peg_._2617 | -
rxn02639_c: 3alpha,7alpha,12alpha-trihydroxy-5beta-cholanoyl-CoA:propanoyl-CoA C-acyltransferase | Propionyl-CoA + Choloyl-CoA <=> CoA + 3alpha,7alpha,12alpha-Trihydroxy-5beta-24-oxocholestanoyl-CoA | cytosol | 2.3.1.176 | 1590_._350_._peg_._1658 or 1590_._350_._peg_._2439 or 1590_._350_._peg_._2570 or 1590_._350_._peg_._408 | -
rxn14138_c: Propanoyl-CoA:acetyl-CoA C-acyltransferase | Propionyl-CoA + Chenodeoxycholoyl-CoA <=> CoA + 3alpha,7alpha-Dihydroxy-5beta-24-oxocholestanoyl-CoA | cytosol | 2.3.1.176 | 1590_._350_._peg_._1658 or 1590_._350_._peg_._2439 or 1590_._350_._peg_._2570 or 1590_._350_._peg_._408 | -

Genes: 1590_._350_._peg_._2617, 1590_._350_._peg_._1658, 1590_._350_._peg_._2439, 1590_._350_._peg_._2570, 1590_._350_._peg_._408